Glycine, serine and threonine metabolism - Actinoalloteichus sp. AHMU CJ021
KEGG pathway acta00260
Organism: Actinoalloteichus sp. AHMU CJ021 (Prokaryotes > Bacteria > Actinomycetota > Actinoalloteichus)
Derived from the reference map by orthology, which does not show that the pathway is active here.
Only part of this genome's gene assignments is listed here.
Class: Metabolism > Amino acid metabolism

Serine is derived from 3-phospho-D-glycerate, an intermediate of glycolysis, and glycine is derived from serine. Threonine is an essential amino acid, which animals cannot synthesize. In bacteria and plants, threonine is derived from aspartate.

Ectoine biosynthesis, aspartate => ectoine (module M00033, complete in this genome)
1) L-Aspartate => 4-Phospho-L-aspartate. ATP + L-Aspartate <=> ADP + 4-Phospho-L-aspartate (R00480, EC 2.7.2.4). Catalysed by aspartate kinase: C1701_09870.
2) 4-Phospho-L-aspartate => L-Aspartate 4-semialdehyde. L-Aspartate 4-semialdehyde + Orthophosphate + NADP+ <=> 4-Phospho-L-aspartate + NADPH + H+ (R02291, EC 1.2.1.11). Catalysed by aspartate-semialdehyde dehydrogenase: C1701_09865.
3) L-Aspartate 4-semialdehyde => L-2,4-Diaminobutanoate. L-Glutamate + L-Aspartate 4-semialdehyde <=> 2-Oxoglutarate + L-2,4-Diaminobutanoate (R06977, EC 2.6.1.76). Catalysed by diaminobutyrate-2-oxoglutarate transaminase: ectB (C1701_09165).
4) L-2,4-Diaminobutanoate => N(gamma)-Acetyldiaminobutyrate. L-2,4-Diaminobutanoate + Acetyl-CoA <=> N(gamma)-Acetyldiaminobutyrate + CoA (R06978, EC 2.3.1.178). Catalysed by L-2,4-diaminobutyric acid acetyltransferase: ectA (C1701_09170).
5) N(gamma)-Acetyldiaminobutyrate => Ectoine. N(gamma)-Acetyldiaminobutyrate <=> H2O + Ectoine (R06979, EC 4.2.1.108). Catalysed by L-ectoine synthase: ectC (C1701_09160).

Serine biosynthesis, glycerate-3P => serine (module M00020, complete in this genome)
1) 3-Phospho-D-glycerate <=> 3-Phosphonooxypyruvate. 3-Phospho-D-glycerate + NAD+ <=> 3-Phosphonooxypyruvate + NADH + H+ (R01513, EC 1.1.1.95). Catalysed by D-3-phosphoglycerate dehydrogenase / 2-oxoglutarate reductase: C1701_02010, C1701_06465, C1701_23195.
2) 3-Phosphonooxypyruvate <=> O-Phospho-L-serine. O-Phospho-L-serine + 2-Oxoglutarate <=> 3-Phosphonooxypyruvate + L-Glutamate (R04173, EC 2.6.1.52). Catalysed by phosphoserine aminotransferase: C1701_08705.
3) O-Phospho-L-serine => L-Serine. O-Phospho-L-serine + H2O <=> L-Serine + Orthophosphate (R00582, EC 3.1.3.3). Catalysed by phosphoserine phosphatase: serB (C1701_06845).

Glycine cleavage system (module M00621, complete in this genome)
1) Glycine + Lipoylprotein <=> [Protein]-S8-aminomethyldihydrolipoyllysine + CO2 (R03425, EC 1.4.4.2). Catalysed by glycine cleavage system P protein (glycine dehydrogenase): gcvP (C1701_21990).
2) [Protein]-S8-aminomethyldihydrolipoyllysine + Tetrahydrofolate <=> Dihydrolipoylprotein + 5,10-Methylenetetrahydrofolate + Ammonia (R04125, EC 2.1.2.10). Catalysed by glycine cleavage system T protein (aminomethyltransferase): gcvT (C1701_05655).
3) Dihydrolipoylprotein => Lipoylprotein. Dihydrolipoylprotein + NAD+ <=> Lipoylprotein + NADH + H+ (R03815, EC 1.8.1.4). Catalysed by dihydrolipoyl dehydrogenase: lpdA (C1701_05675), lpdA (C1701_20445).
4) From the substrate of step 2: Glycine + Tetrahydrofolate => Ammonia + 5,10-Methylenetetrahydrofolate. Glycine + Tetrahydrofolate + NAD+ <=> 5,10-Methylenetetrahydrofolate + Ammonia + CO2 + NADH + H+ (R01221, EC 1.4.1.27). Catalysed by glycine cleavage system P protein (glycine dehydrogenase): gcvP; dihydrolipoyl dehydrogenase: lpdA; glycine cleavage system T protein (aminomethyltransferase): gcvT; glycine cleavage system H protein: gcvH (C1701_21965).

Cysteine biosynthesis, homocysteine + serine => cysteine (module M00338, complete in this genome)
1) L-Serine + L-Homocysteine => L-Cystathionine. L-Serine + L-Homocysteine <=> L-Cystathionine + H2O (R01290, EC 4.2.1.22). Catalysed by cystathionine beta-synthase: C1701_07890.
2) L-Cystathionine <=> L-Cysteine. L-Cystathionine + H2O <=> L-Cysteine + Ammonia + 2-Oxobutanoate (R01001, EC 4.4.1.1). Catalysed by cystathionine gamma-lyase: C1701_06350.

Threonine biosynthesis, aspartate => homoserine => threonine (module M00018, partly present)
1) L-Aspartate => 4-Phospho-L-aspartate. Reaction R00480 (C1701_09870), as in step 1 of module M00033.
2) 4-Phospho-L-aspartate => L-Aspartate 4-semialdehyde. Reaction R02291 (C1701_09865), as in step 2 of module M00033.
3) L-Aspartate 4-semialdehyde <=> L-Homoserine. L-Homoserine + NAD+ <=> L-Aspartate 4-semialdehyde + NADH + H+ (R01773, EC 1.1.1.3). Catalysed by homoserine dehydrogenase: C1701_17580. Alternatively: L-Homoserine + NADP+ <=> L-Aspartate 4-semialdehyde + NADPH + H+ (R01775, EC 1.1.1.3). Catalysed by homoserine dehydrogenase: C1701_17580.
4) L-Homoserine => O-Phospho-L-homoserine. ATP + L-Homoserine <=> ADP + O-Phospho-L-homoserine (R01771, EC 2.7.1.39). Catalysed by homoserine kinase: C1701_17590.
5) O-Phospho-L-homoserine => L-Threonine. Reaction R01466.

Further reactions
- Glycine <=> L-Serine. 5,10-Methylenetetrahydrofolate + Glycine + H2O <=> Tetrahydrofolate + L-Serine (R00945, EC 2.1.2.1). Catalysed by glycine hydroxymethyltransferase: glyA (C1701_03345), C1701_17630.
- L-2,4-Diaminobutanoate => 1,3-Diaminopropane. L-2,4-Diaminobutanoate <=> 1,3-Diaminopropane + CO2 (R07650, EC 4.1.1.86). Catalysed by L-2,4-diaminobutyrate decarboxylase: C1701_23900, C1701_24035.
- Ectoine => 5-Hydroxyectoine. Ectoine + 2-Oxoglutarate + Oxygen <=> 5-Hydroxyectoine + Succinate + CO2 (R08050, EC 1.14.11.55). Catalysed by ectoine hydroxylase: thpD (C1701_09155).
- Aminoacetone => Methylglyoxal. Aminoacetone + H2O + Oxygen <=> Methylglyoxal + Ammonia + Hydrogen peroxide (R02529, EC 1.4.3.4). Catalysed by monoamine oxidase: C1701_01860.
- L-Serine => L-Cysteine. L-Serine + Hydrogen sulfide <=> L-Cysteine + H2O (R00891, EC 4.2.1.22). Catalysed by cystathionine beta-synthase: C1701_07890.
- L-Serine => Phosphatidylserine. CDP-diacylglycerol + L-Serine <=> CMP + Phosphatidylserine (R01800, EC 2.7.8.8). Catalysed by CDP-diacylglycerol---serine O-phosphatidyltransferase: pssA (C1701_09035).
- L-Serine => L-Tryptophan. L-Serine + Indoleglycerol phosphate <=> L-Tryptophan + D-Glyceraldehyde 3-phosphate + H2O (R02722, EC 4.2.1.20). Catalysed by tryptophan synthase beta chain: trpB (C1701_20365).
- D-Glycerate => 2-Phospho-D-glycerate. D-Glycerate + ATP <=> 2-Phospho-D-glycerate + ADP (R08572, EC 2.7.1.165). Catalysed by glycerate 2-kinase: C1701_05595.
- 2-Phospho-D-glycerate <=> 3-Phospho-D-glycerate (R01518, EC 5.4.2.11). Catalysed by 2,3-bisphosphoglycerate-dependent phosphoglycerate mutase: C1701_12680.

Modules complete in this genome
- Serine biosynthesis, glycerate-3P => serine (M00020)
- Ectoine biosynthesis, aspartate => ectoine (M00033)
- Cysteine biosynthesis, homocysteine + serine => cysteine (M00338)
- Glycine cleavage system (M00621)
